A KEGG organism pathway
Organism: Arthrobacter sp. PAMC25284 (Prokaryotes > Bacteria > Actinomycetota > Arthrobacter)
Projected from a reference pathway through KEGG orthologs, so not all of it need apply to this organism.
Only part of this genome's gene assignments is listed here.

[Genes]
  ribA (KY499_04295): GTP cyclohydrolase II [K01497; EC 3.5.4.25]
  KY499_17855: ABC transporter substrate-binding protein [K02035]
  secE (KY499_15460): preprotein translocase subunit SecE [K03073]
  secG (KY499_02405): preprotein translocase subunit SecG [K03075]
  ffh (KY499_00480): signal recognition particle subunit SRP54 [K03106; EC 3.6.5.4]
  ftsY (KY499_00445): fused signal recognition particle receptor [K03110]
  yajC (KY499_01580): preprotein translocase subunit YajC [K03210]
  ribD (KY499_04310): diaminohydroxyphosphoribosylaminopyrimidine deaminase / 5-amino-6-(5-phosphoribosylamino)uracil reductase [K11752; EC 3.5.4.26, 1.1.1.193]

The pathway described above: Quorum sensing - Arthrobacter sp. PAMC25284
KEGG pathway artc02024
Class: Cellular Processes > Cellular community - prokaryotes
